One subsystem of AGORA2 Staphylococcus epidermidis NIHLM088, a genome-scale metabolic model of Staphylococcus epidermidis NIHLM088, version 2.01: 21 reactions and 29 genes.

1. Deoxyribokinase, EC 2.7.1.15
   ATP + 2-deoxy-D-ribose -> 2-deoxy-D-ribose 5-phosphate(2-) + ADP + proton  (cytosol)
   Genes: HMPREF9994_RS05645 or WP_002494517.1
   Rhea 30874; KEGG R02750; MetaNetX MNXR97781

2. 2-Deoxy-D-ribose-5-phosphate acetaldehyde-lyase, EC 4.1.2.4
   2-deoxy-D-ribose 5-phosphate(2-) <-> Acetaldehyde + Glyceraldehyde 3-phosphate  (cytosol)
   Genes: HMPREF9994_RS02195 or hxlA [WP_001832167.1]
   MetaNetX MNXR50871

3. Transaldolase, EC 2.2.1.2
   Glyceraldehyde 3-phosphate + Sedoheptulose 7-phosphate <-> D-Erythrose 4-phosphate + D-Fructose 6-phosphate  (cytosol)
   Genes: 979200.3.2397_41.peg
   KEGG R01827; MetaNetX MNXR104715

4. Sedoheptulose 1,7-bisphosphate D-glyceraldehyde-3-phosphate-lyase, EC 4.1.2.13
   Sedoheptulose 1,7-bisphosphate <-> Dihydroxyacetone phosphate + D-Erythrose 4-phosphate  (cytosol)
   Genes: HMPREF9994_RS02260 or HMPREF9994_RS03460
   MetaNetX MNXR2186

5. Transketolase, EC 2.2.1.1
   D-Erythrose 4-phosphate + D-xylulose 5-phosphate(2-) <-> D-Fructose 6-phosphate + Glyceraldehyde 3-phosphate  (cytosol)
   Genes: 979200.3.35_42.peg
   KEGG R01830; MetaNetX MNXR104869

6. Transketolase, EC 2.2.1.1
   alpha-D-Ribose 5-phosphate + D-xylulose 5-phosphate(2-) <-> Glyceraldehyde 3-phosphate + Sedoheptulose 7-phosphate  (cytosol)
   Genes: 979200.3.35_42.peg
   MetaNetX MNXR104868

7. ATPSedoheptulose 7-phosphate 1-phosphotransferase, EC 2.7.1.11
   ATP + Sedoheptulose 7-phosphate -> ADP + proton + Sedoheptulose 1,7-bisphosphate  (cytosol)
   Genes: HMPREF9994_RS06505 or (HMPREF9994_RS01035 or HMPREF9994_RS01040 or EQW00_RS11005 [WP_001832278.1])
   MetaNetX MNXR4174

8. 2-Deoxy-D-Ribose 1-Phosphate 1, 5-Phosphomutase Ec:5.4.2.7
   2-Deoxy-D-ribose 1-phosphate <-> 2-deoxy-D-ribose 5-phosphate(2-)  (cytosol)
   Genes: HMPREF9994_RS02205 or WP_002494685.1
   MetaNetX MNXR4396

9. beta-D-Glucose-6-phosphateNADP+ 1-oxoreductase, EC 1.1.1.49
   beta-D-glucose 6-phosphate + Nicotinamide adenine dinucleotide phosphate <-> 6-phospho-D-glucono-1,5-lactone + proton + Nicotinamide adenine dinucleotide phosphate - reduced  (cytosol)
   Genes: 979200.3.357_46.peg or 979200.3.358_46.peg
   MetaNetX MNXR2456

10. 6-Phosphogluconolactonase, EC 3.1.1.31
   6-phospho-D-glucono-1,5-lactone + Water -> 6-Phospho-D-gluconate + proton  (cytosol)
   Genes: 979200.3.1613_32.peg
   Rhea 12559; KEGG R02035; MetaNetX MNXR102539

11. Phosphogluconate Dehydrogenase, EC 1.1.1.351, 1.1.1.44
   6-Phospho-D-gluconate + Nicotinamide adenine dinucleotide phosphate -> Carbon dioxide + Nicotinamide adenine dinucleotide phosphate - reduced + D-ribulose 5-phosphate(2-)  (cytosol)
   Genes: 979200.3.828_18.peg
   Rhea 10119; KEGG R01528; MetaNetX MNXR100389

12. Ribulose 5-Phosphate 3-Epimerase, EC 5.1.3.1
   D-ribulose 5-phosphate(2-) <-> D-xylulose 5-phosphate(2-)  (cytosol)
   Genes: rpe [WP_001830173.1] or HMPREF9994_RS08660
   KEGG R01529; MetaNetX MNXR104083

13. glucose 6-phosphate dehydrogenase
   D-Glucose 6-phosphate + Nicotinamide adenine dinucleotide phosphate -> 6-phospho-D-glucono-1,5-lactone + proton + Nicotinamide adenine dinucleotide phosphate - reduced  (cytosol)
   Genes: 979200.3.357_46.peg or 979200.3.358_46.peg

14. gluconokinase, EC 2.7.1.12
   ATP + D-gluconate -> 6-Phospho-D-gluconate + ADP + proton  (cytosol)
   Genes: HMPREF9994_RS05815 or HMPREF9994_RS05815
   Rhea 19436; KEGG R01737; MetaNetX MNXR100390

15. Phosphopentomutase, EC 5.4.2.-, 5.4.2.2, 5.4.2.7
   alpha-D-Ribose 1-phosphate <-> alpha-D-Ribose 5-phosphate  (cytosol)
   Genes: HMPREF9994_RS02205 or WP_002494685.1
   MetaNetX MNXR103115

16. Phosphoribosylpyrophosphate Synthetase, EC 2.7.6.1
   ATP + alpha-D-Ribose 5-phosphate <-> AMP + proton + 5-Phospho-alpha-D-ribose 1-diphosphate  (cytosol)
   Genes: HMPREF9994_RS00545 or EQW00_RS11410 [WP_001832233.1]
   MetaNetX MNXR103215

17. Ribokinase, EC 2.7.1.15
   ATP + D-ribose -> ADP + proton + alpha-D-Ribose 5-phosphate  (cytosol)
   Genes: HMPREF9994_RS05645 or WP_002494517.1
   MetaNetX MNXR103431

18. D-Ribulokinase, EC 2.7.1.47
   ATP + D-ribulose -> ADP + proton + D-ribulose 5-phosphate(2-)  (cytosol)
   Genes: (HMPREF9994_RS06385 or WP_002494485.1) or (WP_001829971.1 or HMPREF9994_RS02410)

19. L-ribulokinase (L-ribulose), EC 2.7.1.16
   ATP + L-Ribulose -> ADP + proton + L-Ribulose 5-phosphate  (cytosol)
   Genes: HMPREF9994_RS06385 or WP_002494485.1
   MetaNetX MNXR5448

20. Xylitol Dehydrogenase (D-Xyulose-Forming), EC 1.1.1.9
   Nicotinamide adenine dinucleotide + xylitol <-> proton + Nicotinamide adenine dinucleotide - reduced + D-xylulose  (cytosol)
   Genes: HMPREF9994_RS01065
   MetaNetX MNXR84426

21. Xylulokinase, EC 2.7.1.17
   ATP + D-xylulose -> ADP + proton + D-xylulose 5-phosphate(2-)  (cytosol)
   Genes: HMPREF9994_RS05650
   KEGG R01639; MetaNetX MNXR105255

Genes: HMPREF9994_RS05645, WP_002494517.1, HMPREF9994_RS02195, hxlA, HMPREF9994_RS02260, HMPREF9994_RS03460, 979200.3.357_46.peg, 979200.3.358_46.peg, 979200.3.828_18.peg, HMPREF9994_RS05815, HMPREF9994_RS06505, HMPREF9994_RS01035, HMPREF9994_RS01040, EQW00_RS11005, 979200.3.1613_32.peg, HMPREF9994_RS02205, WP_002494685.1, HMPREF9994_RS00545, EQW00_RS11410, HMPREF9994_RS06385, WP_002494485.1, WP_001829971.1, HMPREF9994_RS02410, rpe, HMPREF9994_RS08660, 979200.3.2397_41.peg, 979200.3.35_42.peg, HMPREF9994_RS05650, HMPREF9994_RS01065

Subsystem: Pentose phosphate pathway